Metabolic pathways - Alteromonas sp. RW2A1 (part 6 of 7)
KEGG pathway altr01100
Organism: Alteromonas sp. RW2A1 (Prokaryotes > Bacteria > other Gammaproteobacteria > Alteromonas)
Derived from the reference map by orthology, which does not show that the pathway is active here.

## Further reactions
- Folate <=> Tetrahydrofolate. Tetrahydrofolate + 2 NAD+ <=> Folate + 2 NADH + 2 H+ (R00937, EC 1.5.1.3). Catalysed by dihydrofolate reductase: BM528_02795.
- Tetrahydrofolate <=> 10-Formyltetrahydrofolate. 10-Formyltetrahydrofolate + H2O <=> Formate + Tetrahydrofolate (R00944, EC 3.5.1.10). Catalysed by formyltetrahydrofolate deformylase: BM528_01915.
- Folinic acid <=> 5,10-Methenyltetrahydrofolate. ATP + Folinic acid + H+ <=> ADP + Orthophosphate + 5,10-Methenyltetrahydrofolate (R02301, EC 6.3.3.2). Catalysed by 5-formyltetrahydrofolate cyclo-ligase: BM528_13755.
- Tetrahydrofolate <=> 10-Formyltetrahydrofolate. L-Methionyl-tRNA + 10-Formyltetrahydrofolate <=> Tetrahydrofolate + N-Formylmethionyl-tRNA (R03940, EC 2.1.2.9). Catalysed by methionyl-tRNA formyltransferase: BM528_00115.
- Tetrahydrofolate <=> 5,10-Methenyltetrahydrofolate. 5'-Phosphoribosylglycinamide + 5,10-Methenyltetrahydrofolate + H2O <=> 5'-Phosphoribosyl-N-formylglycinamide + Tetrahydrofolate (R04326, EC 2.1.2.2). Catalysed by phosphoribosylglycinamide formyltransferase 1: BM528_05525.
- Folate <=> Tetrahydrofolate. Tetrahydrofolate + 2 NADP+ <=> Folate + 2 NADPH + 2 H+ (R00940, EC 1.5.1.3). Catalysed by dihydrofolate reductase: BM528_02795.
- Dihydrofolate <=> Folate. Dihydrofolate + NADP+ <=> Folate + NADPH + H+ (R02236, EC 1.5.1.3). Catalysed by dihydrofolate reductase: BM528_02795.
- L-Methionine <=> Methanethiol. O-Acetyl-L-homoserine + Methanethiol <=> L-Methionine + Acetate (R00651, EC 2.5.1.49). Catalysed by O-acetylhomoserine (thiol)-lyase: BM528_05615, BM528_14520.
- Thiosulfate <=> Sulfite. Thiosulfate + Cyanide ion <=> Sulfite + Thiocyanate (R01931, EC 2.8.1.1). Catalysed by thiosulfate/3-mercaptopyruvate sulfurtransferase: BM528_05195; thiosulfate sulfurtransferase: BM528_00350.
- P1,P4-Bis(5'-adenosyl)tetraphosphate <=> ADP. P1,P4-Bis(5'-adenosyl)tetraphosphate + H2O <=> 2 ADP (R00125, EC 3.6.1.41). Catalysed by bis(5'-nucleosyl)-tetraphosphatase (symmetrical): BM528_03405.
- AMP <=> Adenine. AMP + H2O <=> Adenine + D-Ribose 5-phosphate (R00182, EC 3.2.2.4). Catalysed by pyrimidine/purine-5'-nucleotide nucleosidase: BM528_04295.
- Adenosine <=> Adenine. Adenosine + Orthophosphate <=> Adenine + alpha-D-Ribose 1-phosphate (R01561, EC 2.4.2.1). Catalysed by purine-nucleoside/S-methyl-5'-thioadenosine phosphorylase / adenosine deaminase: BM528_12140; purine/pyrimidine-nucleoside phosphorylase: BM528_09615.
- AMP <=> Adenine. AMP + Diphosphate <=> Adenine + 5-Phospho-alpha-D-ribose 1-diphosphate (R00190, EC 2.4.2.7). Catalysed by adenine phosphoribosyltransferase: BM528_07255.
- ATP <=> AMP. ATP + H2O <=> AMP + Diphosphate (R00087, EC 3.6.1.9). Catalysed by nucleoside triphosphate diphosphatase: BM528_03485.
- ATP <=> 3',5'-Cyclic AMP. ATP <=> 3',5'-Cyclic AMP + Diphosphate (R00089, EC 4.6.1.1). Catalysed by adenylate cyclase, class 1: BM528_13295.
- 3',5'-Cyclic AMP <=> AMP. 3',5'-Cyclic AMP + H2O <=> AMP (R00191, EC 3.1.4.53). Catalysed by 3',5'-cyclic-AMP phosphodiesterase: BM528_03035.
- dATP <=> dADP. dATP + Pyruvate <=> dADP + Phosphoenolpyruvate (R01138, EC 2.7.1.40). Catalysed by pyruvate kinase: BM528_11150.
- dADP <=> dAMP. ATP + dAMP <=> ADP + dADP (R01547, EC 2.7.4.3). Catalysed by adenylate kinase: BM528_07225.
- dAMP <=> Deoxyadenosine. dAMP + H2O <=> Deoxyadenosine + Orthophosphate (R02088, EC 3.1.3.89). Catalysed by 5'-deoxynucleotidase: BM528_05825, BM528_11030.
- Deoxyadenosine <=> Deoxyinosine. Deoxyadenosine + H2O <=> Deoxyinosine + Ammonia (R02556, EC 3.5.4.4). Catalysed by adenosine deaminase: BM528_01730.
- L-Methionine <=> L-Methionine S-oxide. L-Methionine + Thioredoxin disulfide + H2O <=> L-Methionine S-oxide + Thioredoxin (R02025, EC 1.8.4.14). Catalysed by L-methionine (R)-S-oxide reductase: BM528_04665.
- Cob(I)yrinate a,c diamide <=> Adenosyl cobyrinate a,c diamide. Cob(I)yrinate a,c diamide + ATP <=> Adenosyl cobyrinate a,c diamide + Triphosphate (R05220, EC 2.5.1.17). Catalysed by cob(I)alamin adenosyltransferase: BM528_06570.
- 1-(5'-Phosphoribosyl)-5-amino-4-imidazolecarboxamide <=> 5-Amino-4-imidazolecarboxyamide. 1-(5'-Phosphoribosyl)-5-amino-4-imidazolecarboxamide + Diphosphate <=> 5-Amino-4-imidazolecarboxyamide + 5-Phospho-alpha-D-ribose 1-diphosphate (R04378, EC 2.4.2.7). Catalysed by adenine phosphoribosyltransferase: BM528_07255.
- Hypoxanthine <=> Adenine. Adenine + H2O <=> Hypoxanthine + Ammonia (R01244, EC 3.5.4.2). Catalysed by adenine deaminase: BM528_06735.
- Dimethylallyl diphosphate <=> tRNA containing 6-isopentenyladenosine. Dimethylallyl diphosphate + tRNA adenine <=> Diphosphate + tRNA containing 6-isopentenyladenosine (R01122, EC 2.5.1.75). Catalysed by tRNA dimethylallyltransferase: BM528_16760.
- 3-Methyl-2-oxobutanoic acid <=> L-Valine. L-Valine + Pyruvate <=> 3-Methyl-2-oxobutanoic acid + L-Alanine (R01215, EC 2.6.1.66). Catalysed by alanine-synthesizing transaminase: BM528_05820.
- 3-Methyl-2-oxobutanoic acid <=> L-Valine. L-Valine + H2O + NAD+ <=> 3-Methyl-2-oxobutanoic acid + Ammonia + NADH + H+ (R01434, EC 1.4.1.9). Catalysed by leucine dehydrogenase: BM528_09460.
- 3-Methyl-2-oxobutanoic acid <=> [Dihydrolipoyllysine-residue (2-methylpropanoyl)transferase] S-(2-methylpropanoyl)dihydrolipoyllysine. 3-Methyl-2-oxobutanoic acid + Enzyme N6-(lipoyl)lysine <=> [Dihydrolipoyllysine-residue (2-methylpropanoyl)transferase] S-(2-methylpropanoyl)dihydrolipoyllysine + CO2 (R01701, EC 1.2.4.4). Catalysed by 2-oxoisovalerate dehydrogenase E1 component subunit alpha: BM528_04620; 2-oxoisovalerate dehydrogenase E1 component subunit beta: BM528_04625.
- 2-Oxobutanoate <=> 2-(alpha-Hydroxypropyl)thiamine diphosphate. 2-Oxobutanoate + Thiamin diphosphate <=> 2-(alpha-Hydroxypropyl)thiamine diphosphate + CO2 (R10996, EC 1.2.4.4). Catalysed by 2-oxoisovalerate dehydrogenase E1 component subunit alpha: BM528_04620; 2-oxoisovalerate dehydrogenase E1 component subunit beta: BM528_04625.
- 2-(alpha-Hydroxypropyl)thiamine diphosphate <=> Enzyme N6-(S-propyldihydrolipoyl)lysine. 2-(alpha-Hydroxypropyl)thiamine diphosphate + Enzyme N6-(lipoyl)lysine <=> Enzyme N6-(S-propyldihydrolipoyl)lysine + Thiamin diphosphate (R10997, EC 1.2.4.4). Catalysed by 2-oxoisovalerate dehydrogenase E1 component subunit alpha: BM528_04620; 2-oxoisovalerate dehydrogenase E1 component subunit beta: BM528_04625.
- (S)-3-Methyl-2-oxopentanoic acid <=> L-Isoleucine. L-Isoleucine + NAD+ + H2O <=> (S)-3-Methyl-2-oxopentanoic acid + Ammonia + NADH + H+ (R02196, EC 1.4.1.9). Catalysed by leucine dehydrogenase: BM528_09460.
- (S)-3-Methyl-2-oxopentanoic acid <=> [Dihydrolipoyllysine-residue (2-methylpropanoyl)transferase] S-(2-methylbutanoyl)dihydrolipoyllysine. (S)-3-Methyl-2-oxopentanoic acid + Enzyme N6-(lipoyl)lysine <=> [Dihydrolipoyllysine-residue (2-methylpropanoyl)transferase] S-(2-methylbutanoyl)dihydrolipoyllysine + CO2 (R04225, EC 1.2.4.4). Catalysed by 2-oxoisovalerate dehydrogenase E1 component subunit alpha: BM528_04620; 2-oxoisovalerate dehydrogenase E1 component subunit beta: BM528_04625.
- (S)-2-Methylbutanoyl-CoA <=> [Dihydrolipoyllysine-residue (2-methylpropanoyl)transferase] S-(2-methylbutanoyl)dihydrolipoyllysine. (S)-2-Methylbutanoyl-CoA + Enzyme N6-(dihydrolipoyl)lysine <=> CoA + [Dihydrolipoyllysine-residue (2-methylpropanoyl)transferase] S-(2-methylbutanoyl)dihydrolipoyllysine (R03174, EC 2.3.1.168). Catalysed by 2-oxoisovalerate dehydrogenase E2 component (dihydrolipoyl transacylase): BM528_04630.
- D-Fructose <=> D-Fructose 6-phosphate. ATP + D-Fructose <=> ADP + D-Fructose 6-phosphate (R00760, EC 2.7.1.4). Catalysed by fructokinase: BM528_16670.
- D-Fructose 1-phosphate <=> Glycerone phosphate. D-Fructose 1-phosphate <=> Glycerone phosphate + D-Glyceraldehyde (R02568, EC 4.1.2.13). Catalysed by fructose-bisphosphate aldolase, class I: BM528_03920.
- alpha-D-Glucose <=> beta-D-Glucose (R01602, EC 5.1.3.3). Catalysed by aldose 1-epimerase: BM528_01080.
- beta-D-Glucose <=> beta-D-Glucose 6-phosphate. ATP + beta-D-Glucose <=> ADP + beta-D-Glucose 6-phosphate (R01600, EC 2.7.1.2). Catalysed by glucokinase: BM528_11125.
- alpha-D-Glucose 6-phosphate <=> alpha-D-Glucose. Protein N(pi)-phospho-L-histidine + D-Glucose <=> Protein histidine + alpha-D-Glucose 6-phosphate (R02738, EC 2.7.1.199). Catalysed by sugar PTS system EIIA component: BM528_06880.
- CTP <=> CMP. CTP + H2O <=> CMP + Diphosphate (R00515, EC 3.6.1.9, 3.6.1.-). Catalysed by nucleoside triphosphate diphosphatase: BM528_03485; nucleoside triphosphate pyrophosphatase: BM528_01175.
- CMP <=> Cytosine. CMP + H2O <=> Cytosine + D-Ribose 5-phosphate (R00510, EC 3.2.2.10). Catalysed by pyrimidine/purine-5'-nucleotide nucleosidase: BM528_04295.
- Cytidine <=> Uridine. Cytidine + H2O <=> Uridine + Ammonia (R01878, EC 3.5.4.5). Catalysed by cytidine deaminase: BM528_10410.
- Cytidine <=> Cytosine. Cytidine + Orthophosphate <=> Cytosine + alpha-D-Ribose 1-phosphate (R02296, EC 2.4.2.2). Catalysed by purine/pyrimidine-nucleoside phosphorylase: BM528_09615.
- CMP <=> Cytidine. ATP + Cytidine <=> ADP + CMP (R00513, EC 2.7.1.48). Catalysed by uridine kinase: BM528_15515.
- CMP <=> Cytidine. UTP + Cytidine <=> UDP + CMP (R00516). Catalysed by uridine kinase: BM528_15515.
- CMP <=> Cytidine. GTP + Cytidine <=> GDP + CMP (R00517, EC 2.7.1.48). Catalysed by uridine kinase: BM528_15515.
- CMP <=> Cytidine. dATP + Cytidine <=> dADP + CMP (R01548). Catalysed by uridine kinase: BM528_15515.
- CMP <=> Cytidine. dGTP + Cytidine <=> dGDP + CMP (R02091). Catalysed by uridine kinase: BM528_15515.
- CMP <=> Cytidine. dCTP + Cytidine <=> dCDP + CMP (R02371). Catalysed by uridine kinase: BM528_15515.
- CMP <=> Cytidine. dUTP + Cytidine <=> dUDP + CMP (R02372). Catalysed by uridine kinase: BM528_15515.
- CDP <=> CMP. ATP + CMP <=> ADP + CDP (R00512, EC 2.7.4.25). Catalysed by CMP/dCMP kinase: BM528_05385.
- dCTP <=> dUTP. dCTP + H2O <=> dUTP + Ammonia (R02325, EC 3.5.4.13). Catalysed by dCTP deaminase: BM528_11360.
- dUDP <=> dUMP. ATP + dUMP <=> ADP + dUDP (R02098, EC 2.7.4.9). Catalysed by dTMP kinase: BM528_05890.
- Glutaconyl-1-CoA <=> Crotonoyl-CoA. Glutaconyl-1-CoA <=> Crotonoyl-CoA + CO2 (R03028, EC 1.3.8.6, 7.2.4.5). Catalysed by carboxybiotin decarboxylase: BM528_09535.
- D-Lysine <=> 6-Amino-2-oxohexanoate. D-Lysine + 2-Oxo acid <=> 6-Amino-2-oxohexanoate + D-Amino acid (R02851, EC 2.6.1.21). Catalysed by D-alanine transaminase: BM528_05765.
- L-Serine <=> D-Serine (R00589, EC 5.1.1.10). Catalysed by amino-acid racemase: BM528_17600.
- L-Serine <=> Dehydroalanine. L-Serine <=> Dehydroalanine + H2O (R00590, EC 4.3.1.17). Catalysed by L-serine dehydratase: BM528_04585.
- L-Serine <=> 5,10-Methylenetetrahydromethanopterin. L-Serine + 5,6,7,8-Tetrahydromethanopterin <=> 5,10-Methylenetetrahydromethanopterin + Glycine + H2O (R09099, EC 2.1.2.1). Catalysed by glycine hydroxymethyltransferase: glyA.
- Chitobiose <=> N-Acetyl-D-glucosamine. Chitobiose + H2O <=> 2 N-Acetyl-D-glucosamine (R00022, EC 3.2.1.52). Catalysed by beta-N-acetylhexosaminidase: BM528_02565, BM528_06600.
- Uroporphyrinogen I <=> Coproporphyrinogen I. Uroporphyrinogen I <=> Coproporphyrinogen I + 4 CO2 (R04972, EC 4.1.1.37). Catalysed by uroporphyrinogen decarboxylase: BM528_16795.
- Heme <=> Heme O. Heme + H2O + trans,trans-Farnesyl diphosphate <=> Heme O + Diphosphate (R07411, EC 2.5.1.141). Catalysed by heme o synthase: BM528_17630.
- Heme O <=> Heme A. Heme O + H2O + 2 Acceptor <=> Heme A + 2 Reduced acceptor (R07412, EC 1.17.99.9). Catalysed by heme a synthase: BM528_17635.
- Hydroxyproline <=> L-1-Pyrroline-3-hydroxy-5-carboxylate. Hydroxyproline + NAD+ <=> L-1-Pyrroline-3-hydroxy-5-carboxylate + NADH + H+ (R03291, EC 1.5.1.2). Catalysed by pyrroline-5-carboxylate reductase: BM528_14125.
- Hydroxyproline <=> L-1-Pyrroline-3-hydroxy-5-carboxylate. Hydroxyproline + NADP+ <=> L-1-Pyrroline-3-hydroxy-5-carboxylate + NADPH + H+ (R03293, EC 1.5.1.2). Catalysed by pyrroline-5-carboxylate reductase: BM528_14125.
- alpha-D-Ribose 1-phosphate <=> D-Ribose 5-phosphate (R01057, EC 5.4.2.2). Catalysed by phosphoglucomutase: BM528_06945.
- UMP <=> UTP. UTP + H2O <=> UMP + Diphosphate (R00662, EC 3.6.1.9, 3.6.1.-). Catalysed by nucleoside triphosphate diphosphatase: BM528_03485; nucleoside triphosphate pyrophosphatase: BM528_01175; UTP pyrophosphatase: BM528_01760.
- UMP <=> Uracil. UMP + Diphosphate <=> Uracil + 5-Phospho-alpha-D-ribose 1-diphosphate (R00966, EC 2.4.2.9). Catalysed by uracil phosphoribosyltransferase: BM528_13200.
- UMP <=> Uridine. UTP + Uridine <=> UDP + UMP (R00967). Catalysed by uridine kinase: BM528_15515.
- UMP <=> Uridine. GTP + Uridine <=> GDP + UMP (R00968, EC 2.7.1.48). Catalysed by uridine kinase: BM528_15515.
- UMP <=> Uridine. ITP + Uridine <=> IDP + UMP (R00970). Catalysed by uridine kinase: BM528_15515.
- UMP <=> Uridine. dGTP + Uridine <=> dGDP + UMP (R01880). Catalysed by uridine kinase: BM528_15515.
- UMP <=> Uridine. dTTP + Uridine <=> dTDP + UMP (R02097). Catalysed by uridine kinase: BM528_15515.
- UMP <=> Uridine. dCTP + Uridine <=> dCDP + UMP (R02327). Catalysed by uridine kinase: BM528_15515.
- UMP <=> Uridine. dUTP + Uridine <=> dUDP + UMP (R02332). Catalysed by uridine kinase: BM528_15515.
- UMP <=> Uracil. UMP + H2O <=> Uracil + D-Ribose 5-phosphate (R12955, EC 3.2.2.10). Catalysed by pyrimidine/purine-5'-nucleotide nucleosidase: BM528_04295.
- Riboflavin <=> FMN. FMN + H2O <=> Riboflavin + Orthophosphate (R00548, EC 3.1.3.102). Catalysed by FMN hydrolase / 5-amino-6-(5-phospho-D-ribitylamino)uracil phosphatase: BM528_00945.
- Thiamin diphosphate <=> Thiamin monophosphate. Thiamin diphosphate + H2O <=> Thiamin monophosphate + Orthophosphate (R00615, EC 3.6.1.-). Catalysed by ribosome biogenesis GTPase / thiamine phosphate phosphatase: BM528_02365.
- Thiamin diphosphate <=> Thiamin triphosphate. Thiamin diphosphate + ADP <=> Thiamin triphosphate + AMP (R11319, EC 2.7.4.3). Catalysed by adenylate kinase: BM528_07225.
- Inositol 1-phosphate <=> myo-Inositol. Inositol 1-phosphate + H2O <=> myo-Inositol + Orthophosphate (R01185, EC 3.1.3.25). Catalysed by myo-inositol-1(or 4)-monophosphatase: BM528_12770.
- Menaquinone <=> Menaquinol. Menaquinone + H+ + NADH <=> Menaquinol + NAD+ (R02964, EC 1.6.5.2). Catalysed by NAD(P)H dehydrogenase (quinone): BM528_05500.
- 4-Hydroxybenzaldehyde <=> 4-Cresol. 4-Cresol + 4 Oxidized azurin + H2O <=> 4-Hydroxybenzaldehyde + 4 Reduced azurin + 4 H+ (R02675, EC 1.17.9.1). Catalysed by 4-cresol dehydrogenase (hydroxylating) flavoprotein subunit: BM528_12930.
- 2-Polyprenyl-6-methoxyphenol <=> 2-Polyprenyl-6-methoxy-1,4-benzoquinone. 2-Polyprenyl-6-methoxyphenol + Oxygen <=> 2-Polyprenyl-6-methoxy-1,4-benzoquinone + H2O (R08773, EC 1.14.13.-). Catalysed by 2-octaprenyl-6-methoxyphenol hydroxylase: BM528_13720.
- 2-Polyprenyl-6-methoxy-1,4-benzoquinone <=> 2-Polyprenyl-3-methyl-6-methoxy-1,4-benzoquinone. 2-Polyprenyl-6-methoxy-1,4-benzoquinone + S-Adenosyl-L-methionine <=> 2-Polyprenyl-3-methyl-6-methoxy-1,4-benzoquinone + S-Adenosyl-L-homocysteine (R08774). Catalysed by demethylmenaquinone methyltransferase / 2-methoxy-6-polyprenyl-1,4-benzoquinol methylase: BM528_16120.
- 2-Polyprenyl-3-methyl-6-methoxy-1,4-benzoquinone <=> 2-Polyprenyl-3-methyl-5-hydroxy-6-methoxy-1,4-benzoquinone. 2-Polyprenyl-3-methyl-6-methoxy-1,4-benzoquinone + Reduced acceptor + Oxygen <=> 2-Polyprenyl-3-methyl-5-hydroxy-6-methoxy-1,4-benzoquinone + Acceptor + H2O (R08775, EC 1.14.13.-). Catalysed by 3-demethoxyubiquinol 3-hydroxylase: ubiF; 3-demethoxyubiquinol 3-hydroxylase: BM528_10575.
- Links Ubiquinol and Ubiquinone. 2 Ubiquinol + Oxygen + 4 H+ <=> 2 Ubiquinone + 2 H2O + 4 H+ (R11325, EC 7.1.1.7). Catalysed by cytochrome bd ubiquinol oxidase subunit I: BM528_16085, BM528_16980; cytochrome bd ubiquinol oxidase subunit II: BM528_16090, BM528_16975.
- meso-2,6-Diaminoheptanedioate <=> UDP-N-acetylmuramoyl-L-alanyl-gamma-D-glutamyl-meso-2,6-diaminopimelate. ATP + UDP-N-acetylmuramoyl-L-alanyl-D-glutamate + meso-2,6-Diaminoheptanedioate <=> ADP + Orthophosphate + UDP-N-acetylmuramoyl-L-alanyl-gamma-D-glutamyl-meso-2,6-diaminopimelate (R02788, EC 6.3.2.13). Catalysed by UDP-N-acetylmuramoyl-L-alanyl-D-glutamate--2,6-diaminopimelate ligase: BM528_13975.
- UDP-N-acetylmuramoyl-L-alanyl-gamma-D-glutamyl-meso-2,6-diaminopimelate <=> UDP-N-acetylmuramoyl-L-alanyl-D-glutamyl-6-carboxy-L-lysyl-D-alanyl-D-alanine. ATP + UDP-N-acetylmuramoyl-L-alanyl-gamma-D-glutamyl-meso-2,6-diaminopimelate + D-Alanyl-D-alanine <=> ADP + Orthophosphate + UDP-N-acetylmuramoyl-L-alanyl-D-glutamyl-6-carboxy-L-lysyl-D-alanyl-D-alanine (R04617, EC 6.3.2.10). Catalysed by UDP-N-acetylmuramoyl-tripeptide--D-alanyl-D-alanine ligase: murF (BM528_13970).
- UDP-N-acetylmuramoyl-L-alanyl-D-glutamyl-6-carboxy-L-lysyl-D-alanyl-D-alanine <=> Undecaprenyl-diphospho-N-acetylmuramoyl-L-alanyl-D-glutamyl-meso-2,6-diaminopimeloyl-D-alanyl-D-alanine. UDP-N-acetylmuramoyl-L-alanyl-D-glutamyl-6-carboxy-L-lysyl-D-alanyl-D-alanine + di-trans,poly-cis-Undecaprenyl phosphate <=> UMP + Undecaprenyl-diphospho-N-acetylmuramoyl-L-alanyl-D-glutamyl-meso-2,6-diaminopimeloyl-D-alanyl-D-alanine (R05630, EC 2.7.8.13). Catalysed by phospho-N-acetylmuramoyl-pentapeptide-transferase: BM528_13965.
- Undecaprenyl-diphospho-N-acetylmuramoyl-L-alanyl-D-glutamyl-meso-2,6-diaminopimeloyl-D-alanyl-D-alanine <=> Undecaprenyl-diphospho-N-acetylmuramoyl-(N-acetylglucosamine)-L-alanyl-D-glutamyl-meso-2,6-diaminopimeloyl-D-alanyl-D-alanine. Undecaprenyl-diphospho-N-acetylmuramoyl-L-alanyl-D-glutamyl-meso-2,6-diaminopimeloyl-D-alanyl-D-alanine + UDP-N-acetyl-alpha-D-glucosamine <=> Undecaprenyl-diphospho-N-acetylmuramoyl-(N-acetylglucosamine)-L-alanyl-D-glutamyl-meso-2,6-diaminopimeloyl-D-alanyl-D-alanine + UDP (R05032, EC 2.4.1.227). Catalysed by UDP-N-acetylglucosamine--N-acetylmuramyl-(pentapeptide) pyrophosphoryl-undecaprenol N-acetylglucosamine transferase: BM528_13950.
- UDP-glucose <=> D-Glucose 1-phosphate. UDP-glucose + H2O <=> UMP + D-Glucose 1-phosphate (R00287, EC 3.6.1.9). Catalysed by nucleoside triphosphate diphosphatase: BM528_03485.
- Sucrose <=> D-Glucose 1-phosphate. Sucrose + Orthophosphate <=> D-Fructose + D-Glucose 1-phosphate (R00803, EC 2.4.1.7). Catalysed by sucrose phosphorylase: BM528_05570, BM528_11540.
- Sucrose <=> D-Fructose. Sucrose + Amylose <=> D-Fructose + Amylose (R01823, EC 2.4.1.4). Catalysed by amylosucrase: BM528_16610.
- alpha,alpha-Trehalose <=> D-Glucose. alpha,alpha-Trehalose + H2O <=> 2 D-Glucose (R00010, EC 3.2.1.28). Catalysed by alpha,alpha-trehalase: BM528_01725.
- UDP-glucose <=> Cellulose. UDP-glucose + Cellulose <=> UDP + Cellulose (R02889, EC 2.4.1.12). Catalysed by cellulose synthase (UDP-forming): BM528_15315.
- Cellobiose <=> D-Glucose. Cellobiose + H2O <=> 2 D-Glucose (R00306, EC 3.2.1.21). Catalysed by beta-glucosidase: BM528_16935; beta-glucosidase: BM528_16945.
- Cellodextrin <=> Cellobiose. Cellodextrin + (n-2) H2O <=> (n-2) D-Glucose + Cellobiose (R02887, EC 3.2.1.21). Catalysed by beta-glucosidase: BM528_16935; beta-glucosidase: BM528_16945.
- beta-D-Glucoside <=> D-Glucose. beta-D-Glucoside + H2O <=> D-Glucose + ROH (R03527, EC 3.2.1.21). Catalysed by beta-glucosidase: BM528_16935; beta-glucosidase: BM528_16945.
- D-Glucuronolactone <=> D-Glucarate. D-Glucuronolactone + NAD+ + 2 H2O <=> D-Glucarate + NADH + H+ (R02957, EC 1.2.1.3). Catalysed by aldehyde dehydrogenase (NAD+): BM528_02540.
- Indole-3-acetaldehyde <=> Indole-3-acetate. Indole-3-acetaldehyde + NAD+ + H2O <=> Indole-3-acetate + NADH + H+ (R02678, EC 1.2.1.3). Catalysed by aldehyde dehydrogenase (NAD+): BM528_02540.
- (Indol-3-yl)acetamide <=> Indole-3-acetate. (Indol-3-yl)acetamide + H2O <=> Indole-3-acetate + Ammonia (R03096, EC 3.5.1.4). Catalysed by amidase: BM528_06675, BM528_17255.
- L-Formylkynurenine <=> Formylanthranilate. L-Formylkynurenine + H2O <=> Formylanthranilate + L-Alanine (R03936, EC 3.7.1.3). Catalysed by kynureninase: BM528_06420.
- Anthranilate <=> L-Kynurenine. L-Kynurenine + H2O <=> Anthranilate + L-Alanine (R00987, EC 3.7.1.3). Catalysed by kynureninase: BM528_06420.
- 3-Hydroxyanthranilate <=> Cinnavalininate. 2 3-Hydroxyanthranilate + 4 Oxygen <=> Cinnavalininate + 2 Superoxide + 2 Hydrogen peroxide + 2 H+ (R02670, EC 1.11.1.21). Catalysed by catalase-peroxidase: BM528_01670, BM528_01675, BM528_12495, BM528_15015.
- Nicotinate D-ribonucleotide <=> Deamino-NAD+. Deamino-NAD+ + H2O <=> AMP + Nicotinate D-ribonucleotide (R03004, EC 3.6.1.22, 3.6.1.9). Catalysed by NAD+ diphosphatase: BM528_16800; nucleoside triphosphate diphosphatase: BM528_03485.
- NAD+ <=> NADP+. ATP + NAD+ <=> ADP + NADP+ (R00104, EC 2.7.1.23). Catalysed by NAD+ kinase: BM528_07515.
- NAD+ <=> NADP+. NADPH + NAD+ <=> NADP+ + NADH (R00112, EC 1.6.1.1). Catalysed by NAD(P) transhydrogenase: BM528_15120.
- NAD+ <=> Nicotinamide. NAD+ + Histone N6-acetyl-L-lysine + H2O <=> Nicotinamide + Histone-L-lysine + O-Acetyl-ADP-ribose + H+ (R10633, EC 2.3.1.286). Catalysed by NAD-dependent protein deacetylase/lipoamidase: BM528_05190.
- NAD+ <=> Nicotinamide. NAD+ + Protein N6-acetyl-L-lysine + H2O <=> Nicotinamide + Protein lysine + O-Acetyl-ADP-ribose + H+ (R10634, EC 2.3.1.286). Catalysed by NAD-dependent protein deacetylase/lipoamidase: BM528_05190.
- NAD+ <=> NADP+. NADPH + NAD+ + H+ <=> NADP+ + NADH + H+ (R13176, EC 7.1.1.1). Catalysed by proton-translocating NAD(P)+ transhydrogenase subunit alpha: BM528_17155, BM528_17160; proton-translocating NAD(P)+ transhydrogenase subunit beta: BM528_17150.
- dGDP <=> dGTP. dGTP + Pyruvate <=> dGDP + Phosphoenolpyruvate (R01858, EC 2.7.1.40). Catalysed by pyruvate kinase: BM528_11150.
- dGDP <=> dGMP. ATP + dGMP <=> ADP + dGDP (R02090, EC 2.7.4.8). Catalysed by guanylate kinase: BM528_00715.
- dCDP <=> dCMP. ATP + dCMP <=> ADP + dCDP (R01665, EC 2.7.4.25). Catalysed by CMP/dCMP kinase: BM528_05385.
- 4-Methyl-2-oxopentanoate <=> L-Leucine. L-Leucine + H2O + NAD+ <=> 4-Methyl-2-oxopentanoate + Ammonia + NADH + H+ (R01088, EC 1.4.1.9). Catalysed by leucine dehydrogenase: BM528_09460.
- Links Enzyme N6-(lipoyl)lysine + 4-Methyl-2-oxopentanoate and [Dihydrolipoyllysine-residue (2-methylpropanoyl)transferase] S-(3-methylbutanoyl)dihydrolipoyllysine. 4-Methyl-2-oxopentanoate + Enzyme N6-(lipoyl)lysine <=> [Dihydrolipoyllysine-residue (2-methylpropanoyl)transferase] S-(3-methylbutanoyl)dihydrolipoyllysine + CO2 (R01702, EC 1.2.4.4). Catalysed by 2-oxoisovalerate dehydrogenase E1 component subunit alpha: BM528_04620; 2-oxoisovalerate dehydrogenase E1 component subunit beta: BM528_04625.
- 2-(alpha-D-Mannosyl)-3-phosphoglycerate <=> 2-O-(alpha-D-Mannosyl)-D-glycerate. 2-(alpha-D-Mannosyl)-3-phosphoglycerate + H2O <=> 2-O-(alpha-D-Mannosyl)-D-glycerate + Orthophosphate (R05790, EC 3.1.3.70). Catalysed by mannosyl-3-phosphoglycerate phosphatase: BM528_05560.
- L-Alanine <=> Pyruvate. L-Alanine + NAD+ + H2O <=> Pyruvate + Ammonia + NADH + H+ (R00396, EC 1.4.1.1). Catalysed by alanine dehydrogenase: BM528_05350.
- L-Alanine <=> D-Alanine (R00401, EC 5.1.1.1). Catalysed by alanine racemase: BM528_02580.
- 4-Guanidinobutanamide <=> 4-Guanidinobutanoate. 4-Guanidinobutanamide + H2O <=> 4-Guanidinobutanoate + Ammonia (R03180, EC 3.5.1.4). Catalysed by amidase: BM528_06675, BM528_17255.
- L-Arginine <=> D-Arginine (R00567, EC 5.1.1.10). Catalysed by amino-acid racemase: BM528_17600.
- D-Arginine <=> 5-Guanidino-2-oxopentanoate. D-Arginine + 2-Oxo acid <=> 5-Guanidino-2-oxopentanoate + D-Amino acid (R02924, EC 2.6.1.21). Catalysed by D-alanine transaminase: BM528_05765.
- Indole <=> L-Tryptophan. L-Serine + Indole <=> L-Tryptophan + H2O (R00674, EC 4.2.1.20). Catalysed by tryptophan synthase alpha chain: BM528_07665; tryptophan synthase beta chain: BM528_07660.
- Pyridoxal phosphate <=> Pyridoxamine phosphate. Pyridoxamine phosphate + H2O + Oxygen <=> Pyridoxal phosphate + Ammonia + Hydrogen peroxide (R00277, EC 1.4.3.5). Catalysed by pyridoxamine 5'-phosphate oxidase: BM528_05875, BM528_12305.
- O-Phospho-L-serine <=> L-Cysteine. O-Phospho-L-serine + Hydrogen sulfide <=> L-Cysteine + Orthophosphate (R07274, EC 2.5.1.47). Catalysed by cysteine synthase: BM528_05600, BM528_08780.
- Thymine <=> Thymidine. Thymidine + Orthophosphate <=> Thymine + 2-Deoxy-D-ribose 1-phosphate (R01570, EC 2.4.2.2). Catalysed by purine/pyrimidine-nucleoside phosphorylase: BM528_09615.
- Thymidine <=> dTMP. ATP + Thymidine <=> ADP + dTMP (R01567, EC 2.7.1.21). Catalysed by thymidine kinase: BM528_13190.
- dTTP <=> dTMP. dTTP + H2O <=> dTMP + Diphosphate (R11323, EC 3.6.1.9, 3.6.1.-). Catalysed by nucleoside triphosphate diphosphatase: BM528_03485; nucleoside triphosphate pyrophosphatase: BM528_01175.
- dTMP <=> Thymine. dTMP + H2O <=> Thymine + 2-Deoxy-D-ribose 1-phosphate (R12956, EC 3.2.2.10). Catalysed by pyrimidine/purine-5'-nucleotide nucleosidase: BM528_04295.
- Thymidine <=> dTMP. dTMP + H2O <=> Thymidine + Orthophosphate (R01569, EC 3.1.3.89). Catalysed by 5'-deoxynucleotidase: BM528_05825, BM528_11030.
- 7,8-Diaminononanoate <=> 8-Amino-7-(carboxyamino)nonanoate. 7,8-Diaminononanoate + CO2 <=> 8-Amino-7-(carboxyamino)nonanoate (R12933, EC 6.3.3.3). Catalysed by dethiobiotin synthetase: BM528_07880.
- 3-Hydroxypimeloyl-CoA <=> 3-Oxopimeloyl-CoA. 3-Hydroxypimeloyl-CoA + NAD+ <=> 3-Oxopimeloyl-CoA + NADH + H+ (R05305, EC 1.1.1.35). Catalysed by 3-hydroxyacyl-CoA dehydrogenase / enoyl-CoA hydratase / 3-hydroxybutyryl-CoA epimerase: BM528_08410; 3-hydroxyacyl-CoA dehydrogenase / enoyl-CoA hydratase / 3-hydroxybutyryl-CoA epimerase / enoyl-CoA isomerase: BM528_02755; 3-hydroxyacyl-CoA dehydrogenase: BM528_10775.
- 3-Oxopimeloyl-CoA <=> Glutaryl-CoA. 3-Oxopimeloyl-CoA + CoA <=> Glutaryl-CoA + Acetyl-CoA (R05586, EC 2.3.1.16). Catalysed by acetyl-CoA acyltransferase: fadA, BM528_08415, BM528_10770.
- Biotin <=> Biotinyl-5'-AMP. ATP + Biotin <=> Diphosphate + Biotinyl-5'-AMP (R01074, EC 6.3.4.15). Catalysed by BirA family transcriptional regulator, biotin operon repressor / biotin---[acetyl-CoA-carboxylase] ligase: BM528_15765.
- Biotinyl-5'-AMP <=> Holo-[carboxylase]. Biotinyl-5'-AMP + Apo-[carboxylase] <=> AMP + Holo-[carboxylase] (R05145, EC 6.3.4.15). Catalysed by BirA family transcriptional regulator, biotin operon repressor / biotin---[acetyl-CoA-carboxylase] ligase: BM528_15765.
- Allantoate <=> (S)-Ureidoglycine. Allantoate + H2O <=> (S)-Ureidoglycine + Ammonia + CO2 (R02423, EC 3.5.3.9). Catalysed by allantoate deiminase: BM528_06695.
- HCO3- <=> CO2. HCO3- + H+ <=> CO2 + H2O (R10092, EC 4.2.1.1). Catalysed by carbonic anhydrase: BM528_09600.
- (S)-Ureidoglycine <=> Glycine. (S)-Ureidoglycine + Glyoxylate <=> Glycine + Oxalureate (R10908, EC 2.6.1.112). Catalysed by (S)-ureidoglycine---glyoxylate transaminase: BM528_06690.
- Maltose <=> D-Glucose. Amylose + n D-Glucose <=> n Maltose (R05196, EC 2.4.1.25). Catalysed by 4-alpha-glucanotransferase: BM528_11105.
- 7,8-Dihydrobiopterin <=> Biopterin. 7,8-Dihydrobiopterin + NADP+ <=> Biopterin + NADPH + H+ (R12644, EC 1.5.1.33). Catalysed by pteridine reductase: BM528_06660.
- Tetrahydrobiopterin <=> Biopterin. Tetrahydrobiopterin + 2 NADP+ <=> Biopterin + 2 NADPH + 2 H+ (R01812, EC 1.5.1.33). Catalysed by pteridine reductase: BM528_06660.
- Tetrahydrobiopterin <=> 4a-Hydroxytetrahydrobiopterin. L-Phenylalanine + Tetrahydrobiopterin + Oxygen <=> L-Tyrosine + 4a-Hydroxytetrahydrobiopterin (R07211, EC 1.14.16.1). Catalysed by phenylalanine-4-hydroxylase: BM528_09485.
- 4a-Hydroxytetrahydrobiopterin <=> Dihydrobiopterin. 4a-Hydroxytetrahydrobiopterin <=> Dihydrobiopterin + H2O (R04734, EC 4.2.1.96). Catalysed by 4a-hydroxytetrahydrobiopterin dehydratase: BM528_10725.
- Tetrahydrobiopterin <=> 7,8-Dihydrobiopterin. Tetrahydrobiopterin + NADP+ <=> 7,8-Dihydrobiopterin + NADPH + H+ (R11765, EC 1.5.1.3, 1.5.1.33). Catalysed by dihydrofolate reductase: BM528_02795; pteridine reductase: BM528_06660.
- Naringenin <=> Naringenin 7-O-beta-D-glucoside. Naringenin 7-O-beta-D-glucoside + H2O <=> Naringenin + beta-D-Glucose (R13081, EC 3.2.1.21). Catalysed by beta-glucosidase: BM528_16935; beta-glucosidase: BM528_16945.
- (S)-4-Hydroxymandelonitrile <=> Dhurrin. Dhurrin + H2O <=> (S)-4-Hydroxymandelonitrile + beta-D-Glucose (R10035, EC 3.2.1.21). Catalysed by beta-glucosidase: BM528_16935; beta-glucosidase: BM528_16945.
- Galactosylceramide <=> Sulfatide. Sulfatide + H2O <=> Galactosylceramide + Sulfate (R04856, EC 3.1.6.1). Catalysed by arylsulfatase: BM528_03565.
- Reduced FMN <=> Prenylated FMNH2. Dimethylallyl phosphate + Reduced FMN <=> Prenylated FMNH2 + Orthophosphate (R11225, EC 2.5.1.129). Catalysed by flavin prenyltransferase: BM528_00995.
- Methylamine <=> Formaldehyde. Methylamine + H2O + 2 Amicyanin <=> Formaldehyde + Ammonia + 2 Reduced amicyanin + 2 H+ (R00606, EC 1.4.9.1). Catalysed by quinohemoprotein amine dehydrogenase: BM528_03615.
- S-(Hydroxymethyl)glutathione <=> S-Formylglutathione. S-(Hydroxymethyl)glutathione + NAD+ <=> S-Formylglutathione + NADH + H+ (R06983, EC 1.1.1.284). Catalysed by S-(hydroxymethyl)glutathione dehydrogenase / alcohol dehydrogenase: BM528_14200.
- S-Formylglutathione <=> Formate. S-Formylglutathione + H2O <=> Formate + Glutathione (R00527, EC 3.1.2.12). Catalysed by S-formylglutathione hydrolase: BM528_15215.
- Molybdoenzyme molybdenum cofactor <=> Guanylyl molybdenum cofactor. Molybdoenzyme molybdenum cofactor + GTP <=> Guanylyl molybdenum cofactor + Diphosphate (R11581, EC 2.7.7.77). Catalysed by molybdenum cofactor guanylyltransferase: BM528_02170.
- 5-Oxoproline <=> L-Glutamate. ATP + 5-Oxoproline + 2 H2O <=> ADP + Orthophosphate + L-Glutamate (R00251, EC 3.5.2.9). Catalysed by 5-oxoprolinase (ATP-hydrolysing) subunit A: BM528_05780.
- Propanoate <=> Propanoyl-CoA. ATP + Propanoate + CoA <=> AMP + Diphosphate + Propanoyl-CoA (R00925, EC 6.2.1.1, 6.2.1.17). Catalysed by acetyl-CoA synthetase: BM528_15600; propionyl-CoA synthetase: prpE (BM528_07420).
- Propanoate <=> Propanoyl phosphate. ATP + Propanoate <=> ADP + Propanoyl phosphate (R01353, EC 2.7.2.1). Catalysed by acetate kinase: BM528_07380.
- D-Tagatose 6-phosphate <=> D-Tagatose 1,6-bisphosphate. D-Tagatose 6-phosphate + ATP <=> D-Tagatose 1,6-bisphosphate + ADP (R03236, EC 2.7.1.11). Catalysed by 6-phosphofructokinase 1: BM528_10085.
- D-Tagatose 6-phosphate <=> D-Tagatose 1,6-bisphosphate. CTP + D-Tagatose 6-phosphate <=> CDP + D-Tagatose 1,6-bisphosphate (R03237, EC 2.7.1.11). Catalysed by 6-phosphofructokinase 1: BM528_10085.
- D-Tagatose 6-phosphate <=> D-Tagatose 1,6-bisphosphate. UTP + D-Tagatose 6-phosphate <=> UDP + D-Tagatose 1,6-bisphosphate (R03238, EC 2.7.1.11). Catalysed by 6-phosphofructokinase 1: BM528_10085.
- D-Tagatose 6-phosphate <=> D-Tagatose 1,6-bisphosphate. ITP + D-Tagatose 6-phosphate <=> IDP + D-Tagatose 1,6-bisphosphate (R03239, EC 2.7.1.11). Catalysed by 6-phosphofructokinase 1: BM528_10085.
- myo-Inositol 4-phosphate <=> myo-Inositol. myo-Inositol 4-phosphate + H2O <=> myo-Inositol + Orthophosphate (R01186, EC 3.1.3.25). Catalysed by myo-inositol-1(or 4)-monophosphatase: BM528_12770.
- N-Carbamoylputrescine <=> Putrescine. N-Carbamoylputrescine + H2O <=> Putrescine + CO2 + Ammonia (R01152, EC 3.5.1.53). Catalysed by N-carbamoylputrescine amidase: BM528_16635.
- 4-Aminobutyraldehyde <=> 4-Aminobutanoate. 4-Aminobutyraldehyde + NADP+ + H2O <=> 4-Aminobutanoate + NADPH + H+ (R01986, EC 1.2.1.3). Catalysed by aldehyde dehydrogenase (NAD+): BM528_02540.
- 4-Aminobutyraldehyde <=> 4-Aminobutanoate. 4-Aminobutyraldehyde + NAD+ + H2O <=> 4-Aminobutanoate + NADH + H+ (R02549, EC 1.2.1.3). Catalysed by aldehyde dehydrogenase (NAD+): BM528_02540.
- Agmatine <=> N1-[(S)-3-amino-3-carboxypropyl]agmatine. N1-[(S)-3-amino-3-carboxypropyl]agmatine + NADP+ + H2O <=> Agmatine + L-Aspartate 4-semialdehyde + NADPH + H+ (R13291, EC 1.5.1.55). Catalysed by carboxyaminopropylagmatine dehydrogenase: BM528_14270.
